Streptomycin biosynthesis in Filifactor alocis (strain ATCC 35896 / D40 B5)
Subsystem of Path2Models BMID000000140685, a genome-scale metabolic model of Filifactor alocis (strain ATCC 35896 / D40 B5). It holds 1 reaction and 1 gene.
The model assigns no subsystems; reactions are grouped by the KEGG pathway of their KEGG reaction, so a group may be only a fragment of its pathway. Arrows are two-way because the pipeline did not curate directions.

reaction | equation | compartment | EC | gene rule | PMID
dTDPglucose 4,6-hydro-lyase | H2O + dTDP-4-dehydro-6-deoxy-alpha-D-glucose <=> dTDP-alpha-D-glucose | intracellular | 4.2.1.46 | MetaCyc_GHHW_1052_MONOMER | -